Tryptophan metabolism in Corynebacterium jeikeium
Subsystem of 38289.55 (emmamglass/PATHGENN), a genome-scale metabolic model of Corynebacterium jeikeium. It holds 6 reactions and 8 genes.
The model file names no subsystems; reactions are grouped by the subsystem or pathway that their identifiers have in BiGG, VMH, KEGG or MetaCyc, so a group may be only a fragment of its pathway.
Identifiers like lagg:B0E33_10030 are KEGG genes, often of other species, which seem to stand in for this genome's matching genes.

reaction | equation | compartment | EC | gene rule | PMID
Indole Acetamide Hydrolase | Indole-3-acetamide + H2O -> Indoleacetate + NH3 | cytosol | 3.5.1.4 | lagg:B0E33_10030 or coa:DR71_993 or coa:DR71_809 | -
Hydorogen-peroxide:hydrogen-peroxide oxidoreductase | 2 3-Hydroxyanthranilate + 4 O2 -> 2 O2- + Cinnavalininate + 2 H2O2 + 2 H+ | cytosol | 1.11.1.21, 1.11.1.6 | coa:DR71_1262 or rsa:RSal33209_0845 or sge:DWG14_01693 | -
Arylformamidase | N-Formylkynurenine + H2O <-> L-Kynurenine + Formate + H+ | cytosol | 3.5.1.9 | smu:SMU_1172c | -
Aryl-formylamine amidohydrolase | 5-Hydroxy-N-formylkynurenine + H2O <-> 5-Hydroxykynurenine + Formate + H+ | cytosol | 3.5.1.9 | smu:SMU_1172c | -
N-Formylanthranilate amidohydrolase | Formylanthranilate + H2O <-> Formate + H+ + Anthranilate | cytosol | 3.5.1.9 | smu:SMU_1172c | -
2-Oxoadipate Dehydrogenase Complex | NAD + CoA + 2-Oxoadipate <-> Glutaryl-CoA + NADH + CO2 | cytosol | 1.2.4.2, 1.8.1.4, 2.3.1.61 | cgl:NCgl1084 | -